One subsystem of RA9 (SystemsBioinformatics/pub-data), a genome-scale metabolic model of Pseudomonas putida KT2440: 10 reactions and 15 genes.

- acetyl-CoA + oxaloacetate + H2O => citrate + coenzyme A + H+ in the system. citrate synthase; (EC 2.3.3.16, 2.3.3.1), encoded by PP_4194.
- citrate <=> cis-aconitate + H2O in the system. aconitase;citrate hydro-lyase (cis-aconitate-forming);aconitate hydratase;citrate dehydratase;Cytoplasmic aconitate hydratase, encoded by PP_2112 or PP_2336 or PP_2339.
- cis-aconitate + H2O <=> D-threo-isocitrate in the system. aconitate hydratase;D-threo-isocitrate hydro-lyase (cis-aconitate-forming);aconitase, encoded by PP_2112 or PP_2336 or PP_2339.
- D-threo-isocitrate <=> glyoxylate + succinate in the system. isocitrate lyase (EC 4.1.3.1), encoded by PP_4116.
- acetyl-CoA + glyoxylate + H2O => coenzyme A + (S)-malate + H+ in the system. malate synthase A;malate synthase G (EC 2.3.3.9), encoded by PP_0356.
- (S)-malate + NAD+ <=> NADH + oxaloacetate + H+ in the system. malate dehydrogenase;malate dehydrogenase (NAD);malate dehydrogenase (NAD-linked) (EC 1.1.1.37), encoded by PP_0654.
- (S)-malate <=> fumarate + H2O in the system. fumarase;fumarase B;fumarate hydratase;fumarase C;;fumarase A (EC 4.2.1.2), encoded by PP_0897 or PP_0944 or PP_1755.
- NADP+ + D-threo-isocitrate <=> 2-oxoglutarate + CO2 + NADPH in the system. isocitrate dehydrogenase;NADP-dependent isocitrate dehydrogenase;NADP+-dependent isocitrate dehydrogenase (EC 1.1.1.42), encoded by PP_4012.
- 2-oxoglutarate + H+ => CO2 + succinate semialdehyde in the system. 2-oxoglutarate decarboxylase (EC 4.1.1.71), encoded by PP_1157 or PP_3365.
- NADP+ + succinate semialdehyde + H2O => NADPH + 2 H+ + succinate in the system. succinate semialdehyde dehydrogenase;succinate-semialdehyde dehydrogenase (NADP+);NADP+-dependent succinate-semialdehyde dehydrogenase (EC 1.2.1.79), encoded by PP_2488 or PP_4422.

Subsystem: TCA cycle IV (2-oxoglutarate decarboxylase)